Proline biosynthesis in Saccharomyces cerevisiae S288C
Subsystem of iFF708 (Sophlechim/Modelagem-in-silico-de-plataformas-microbianas-em-escala-gen-mica), a genome-scale metabolic model of Saccharomyces cerevisiae S288C. It holds 9 reactions and 4 genes.

- L-glutamate 5-semialdehyde_C5H9NO3 <-> (S)-1-pyrroline-5-carboxylate_C5H7NO2 in the mitochondrion. Spontaneous conversion, no gene assigned.
- L-proline_C5H9NO2 + NAD(+)_C21H27N7O14P2 -> (S)-1-pyrroline-5-carboxylate_C5H7NO2 + NADH_C21H29N7O14P2 in the mitochondrion. Proline oxidase, mitochondrial (EC 1.5.99.8), encoded by PUT1 [YLR142W].
- L-glutamate_C5H9NO4 + ATP_C10H16N5O13P3 -> D-alpha-glutamyl phosphate_C5H10NO7P + ADP_C10H15N5O10P2 in the cytosol. Glutamate 5-kinase (EC 2.7.2.11), encoded by PRO1 [YDR300C].
- D-alpha-glutamyl phosphate_C5H10NO7P + NADH_C21H29N7O14P2 -> phosphate_H3O4P + L-glutamate 5-semialdehyde_C5H9NO3 + NAD(+)_C21H27N7O14P2 in the cytosol. Gamma-glutamyl phosphate reductase (EC 1.2.1.41), encoded by PRO2 [YOR323C].
- L-glutamate 5-semialdehyde_C5H9NO3 <-> (S)-1-pyrroline-5-carboxylate_C5H7NO2 in the cytosol. Spontaneous conversion, no gene assigned.
- NADPH_C21H30N7O17P3 + (S)-1-pyrroline-5-carboxylate_C5H7NO2 -> L-proline_C5H9NO2 + NADP(+)_C21H28N7O17P3 in the cytosol. Pyrroline-5-carboxylate reductase (EC 1.5.1.2), encoded by PRO3 [YER023W].
- D-alpha-glutamyl phosphate_C5H10NO7P + NADPH_C21H30N7O17P3 -> NADP(+)_C21H28N7O17P3 + phosphate_H3O4P + L-glutamate 5-semialdehyde_C5H9NO3 in the cytosol. Gamma-glutamyl phosphate reductase (EC 1.2.1.41), encoded by PRO2 [YOR323C].
- NADPH_C21H30N7O17P3 + L-1-pyrroline-3-hydroxy-5-carboxylate_C5H7NO3 -> NADP(+)_C21H28N7O17P3 + trans-4-hydroxy-L-proline_C5H9NO3 in the cytosol. Pyrroline-5-carboxylate reductase (EC 1.5.1.2), encoded by PRO3 [YER023W].
- NADH_C21H29N7O14P2 + L-1-pyrroline-3-hydroxy-5-carboxylate_C5H7NO3 -> trans-4-hydroxy-L-proline_C5H9NO3 + NAD(+)_C21H27N7O14P2 in the cytosol. Pyrroline-5-carboxylate reductase (EC 1.5.1.2), encoded by PRO3 [YER023W].